One subsystem of Clostridium_innocuum_HFG2 (aitorres2/Analysis-of-Metabolic-Interactions-in-a-Synthetic-Consortium-Including-Butyrogenic-Gut-Microbes), a genome-scale metabolic model of [Clostridium] innocuum: 13 reactions and 3 genes.

1. Adenosine aminohydrolase, EC 3.5.4.4
   H2O + H+ + Adenosine → NH3 + Inosine  (cytosol)

2. inosine:phosphate alpha-D-ribosyltransferase, EC 2.4.2.1
   Phosphate + Inosine ⇌ Ribose 1-phosphate + HYXN  (cytosol)
   Genes: contig_11_40901_40110 or contig_7_120707_121513

3. Deoxyinosine:orthophosphate ribosyltransferase, EC 2.4.2.2, 2.4.2.4
   Phosphate + Deoxyinosine ⇌ HYXN + deoxyribose-1-phosphate  (cytosol)
   Genes: contig_11_40901_40110 or contig_58_210106_211401 or contig_7_120707_121513

4. Deoxyguanosine:orthophosphate ribosyltransferase, EC 2.4.2.2, 2.4.2.4
   Phosphate + Deoxyguanosine ⇌ Guanine + deoxyribose-1-phosphate  (cytosol)
   Genes: contig_11_40901_40110 or contig_58_210106_211401 or contig_7_120707_121513

5. guanosine:phosphate alpha-D-ribosyltransferase, EC 2.4.2.1
   Phosphate + Guanosine ⇌ Ribose 1-phosphate + Guanine  (cytosol)
   Genes: contig_11_40901_40110 or contig_7_120707_121513

6. Adenosine:phosphate alpha-D-ribosyltransferase, EC 2.4.2.1
   Phosphate + Adenosine ⇌ Adenine + Ribose 1-phosphate  (cytosol)
   Genes: contig_11_40901_40110 or contig_7_120707_121513

7. Deoxyadenosine:orthophosphate ribosyltransferase, EC 2.4.2.1
   Phosphate + Deoxyadenosine ⇌ Adenine + deoxyribose-1-phosphate  (cytosol)
   Genes: contig_11_40901_40110 or contig_7_120707_121513

8. deoxyuridine:orthophosphate 2-deoxy-D-ribosyltransferase, EC 2.4.2.2, 2.4.2.4
   Phosphate + Deoxyuridine ⇌ Uracil + deoxyribose-1-phosphate  (cytosol)
   Genes: contig_11_40901_40110 or contig_58_210106_211401 or contig_7_120707_121513

9. purine-nucleoside:phosphate ribosyltransferase, EC 2.4.2.1
   Phosphate + Nebularine ⇌ Ribose 1-phosphate + Purine  (cytosol)
   Genes: contig_11_40901_40110 or contig_7_120707_121513

10. N-Ribosylnicotinamide:orthophosphate ribosyltransferase, EC 2.4.2.1
   Phosphate + N-Ribosylnicotinamide → H+ + Ribose 1-phosphate + Nicotinamide  (cytosol)
   Genes: contig_11_40901_40110 or contig_7_120707_121513

11. Nicotinate D-ribonucleoside:orthophosphate ribosyltransferase, EC 2.4.2.1
   Phosphate + Nicotinate D-ribonucleoside → H+ + Ribose 1-phosphate + Niacin  (cytosol)
   Genes: contig_11_40901_40110 or contig_7_120707_121513

12. Xanthosine:orthophosphate ribosyltransferase, EC 2.4.2.1
   Phosphate + Xanthosine → Ribose 1-phosphate + XAN  (cytosol)
   Genes: contig_11_40901_40110 or contig_7_120707_121513

13. Deoxyadenosine aminohydrolase, EC 3.5.4.4
   H2O + H+ + Deoxyadenosine → NH3 + Deoxyinosine  (cytosol)

Subsystem: purine deoxyribonucleosides degradation II